A KEGG organism pathway
Organism: Penicillium rubens (Eukaryotes > Fungi > Ascomycetes > Eurotiomycetes) (part 4 of 9)
The steps and any description are KEGG's general ones. This genome's genes are matched to them by orthology.

## Reaction sequence 67 (genes listed for only part of it)
7. 14-Demethyllanosterol <=> 4alpha-Methylzymosterol-4-carboxylate. Reaction R07509 (N7525_003603), as in step 7 of reaction sequence 66.
8. 4alpha-Methylzymosterol-4-carboxylate <=> 3-Keto-4-methylzymosterol. Reaction R07494 (N7525_002419), as in step 8 of reaction sequence 66.
9. 3-Keto-4-methylzymosterol <=> 4alpha-Methylzymosterol. Reaction R07495 (N7525_005626), as in step 9 of reaction sequence 66.
10. 4alpha-Methylzymosterol <=> 4alpha-Carboxy-5alpha-cholesta-8,24-dien-3beta-ol. Reaction R12403 (N7525_003603), as in step 10 of reaction sequence 66.
11. 4alpha-Carboxy-5alpha-cholesta-8,24-dien-3beta-ol <=> Zymosterone. Reaction R12404 (N7525_002419), as in step 11 of reaction sequence 66.
12. Zymosterone <=> Zymosterol. Reaction R12405 (N7525_005626), as in step 12 of reaction sequence 66.
13. Zymosterol <=> Fecosterol. S-Adenosyl-L-methionine + Zymosterol <=> S-Adenosyl-L-homocysteine + Fecosterol (R04427, EC 2.1.1.41). Catalysed by sterol 24-C-methyltransferase: N7525_001128, N7525_007611.
14. Fecosterol <=> Episterol. Reaction R07497. No gene is listed for this step.
15. Episterol <=> 5-Dehydroepisterol. Episterol + 2 Ferrocytochrome b5 + Oxygen + 2 H+ <=> 5-Dehydroepisterol + 2 Ferricytochrome b5 + 2 H2O (R07491, EC 1.14.19.20). Catalysed by Delta7-sterol 5-desaturase: N7525_002055, N7525_004854.
16. 5-Dehydroepisterol <=> Ergosta-5,7,22,24(28)-tetraen-3beta-ol. 5-Dehydroepisterol + NADPH + H+ + Oxygen <=> Ergosta-5,7,22,24(28)-tetraen-3beta-ol + NADP+ + 2 H2O (R07506, EC 1.14.19.41). Catalysed by sterol 22-desaturase: N7525_005484, N7525_010907.
17. Ergosta-5,7,22,24(28)-tetraen-3beta-ol <=> Ergosterol. Ergosterol + NADP+ <=> Ergosta-5,7,22,24(28)-tetraen-3beta-ol + NADPH + H+ (R05641, EC 1.3.1.71). Catalysed by Delta24(24(1))-sterol reductase: N7525_002753, N7525_005173, N7525_009694.
18. Ergosterol <=> Vitamin D2. Ergosterol + hn <=> Vitamin D2 (R03677). Non-enzymatic.

## Reaction sequence 68
1. Dolichyl phosphate <=> N-Acetyl-D-glucosaminyldiphosphodolichol. UDP-N-acetyl-alpha-D-glucosamine + Dolichyl phosphate <=> UMP + N-Acetyl-D-glucosaminyldiphosphodolichol (R05969, EC 2.7.8.15). Catalysed by UDP-N-acetylglucosamine--dolichyl-phosphate N-acetylglucosaminephosphotransferase: N7525_009997.
2. N-Acetyl-D-glucosaminyldiphosphodolichol <=> N,N'-Chitobiosyldiphosphodolichol. UDP-N-acetyl-D-glucosamine + N-Acetyl-D-glucosaminyldiphosphodolichol <=> UDP + N,N'-Chitobiosyldiphosphodolichol (R05970, EC 2.4.1.141). Catalysed by beta-1,4-N-acetylglucosaminyltransferase: N7525_005863.
3. N,N'-Chitobiosyldiphosphodolichol <=> (GlcNAc)2 (Man)1 (PP-Dol)1. GDP-D-mannose + N,N'-Chitobiosyldiphosphodolichol <=> GDP + G00003 (R05972, EC 2.4.1.142). Catalysed by beta-1,4-mannosyltransferase: N7525_006138.
4. (GlcNAc)2 (Man)1 (PP-Dol)1 <=> (GlcNAc)2 (Man)2 (PP-Dol)1. GDP-D-mannose + G00003 <=> GDP + G00004 (R05973, EC 2.4.1.132). Catalysed by alpha-1,3/alpha-1,6-mannosyltransferase: N7525_007262.
5. (GlcNAc)2 (Man)2 (PP-Dol)1 <=> (GlcNAc)2 (Man)3 (PP-Dol)1. GDP-D-mannose + G00004 <=> GDP + G00005 (R06238, EC 2.4.1.257). Catalysed by alpha-1,3/alpha-1,6-mannosyltransferase: N7525_007262.
6. (GlcNAc)2 (Man)3 (PP-Dol)1 <=> (GlcNAc)2 (Man)4 (PP-Dol)1. G00005 + GDP-D-mannose <=> G10526 + GDP (R06127, EC 2.4.1.131). Catalysed by alpha-1,2-mannosyltransferase: N7525_000220.
7. (GlcNAc)2 (Man)4 (PP-Dol)1 <=> (GlcNAc)2 (Man)5 (PP-Dol)1. G10526 + GDP-D-mannose <=> G00006 + GDP (R06128, EC 2.4.1.131). Catalysed by alpha-1,2-mannosyltransferase: N7525_000220.
8. (GlcNAc)2 (Man)5 (PP-Dol)1 <=> (GlcNAc)2 (Man)6 (PP-Dol)1. Dolichyl phosphate D-mannose + G00006 <=> Dolichyl phosphate + G10595 (R06258, EC 2.4.1.258). Catalysed by alpha-1,3-mannosyltransferase: N7525_007182.
9. (GlcNAc)2 (Man)6 (PP-Dol)1 <=> (GlcNAc)2 (Man)7 (PP-Dol)1. Dolichyl phosphate D-mannose + G10595 <=> Dolichyl phosphate + G10596 (R06259, EC 2.4.1.259). Catalysed by alpha-1,2-mannosyltransferase: N7525_010528.
10. (GlcNAc)2 (Man)7 (PP-Dol)1 <=> (GlcNAc)2 (Man)8 (PP-Dol)1. Dolichyl phosphate D-mannose + G10596 <=> Dolichyl phosphate + G10597 (R06260, EC 2.4.1.260). Catalysed by alpha-1,6-mannosyltransferase: N7525_005919.
11. (GlcNAc)2 (Man)8 (PP-Dol)1 <=> (GlcNAc)2 (Man)9 (PP-Dol)1. Dolichyl phosphate D-mannose + G10597 <=> Dolichyl phosphate + G00007 (R06261, EC 2.4.1.261). Catalysed by alpha-1,2-mannosyltransferase: N7525_010528.
12. From the substrate of step 1: Dolichyl phosphate <=> Dolichyl beta-D-glucosyl phosphate. UDP-glucose + Dolichyl phosphate <=> UDP + Dolichyl beta-D-glucosyl phosphate (R01005, EC 2.4.1.117). Catalysed by dolichyl-phosphate beta-glucosyltransferase: N7525_004779.
13. Dolichyl beta-D-glucosyl phosphate + (GlcNAc)2 (Man)9 (PP-Dol)1 <=> (Glc)1 (GlcNAc)2 (Man)9 (PP-Dol)1. Dolichyl D-glucosyl phosphate + G00007 <=> Dolichyl phosphate + G10598 (R06262, EC 2.4.1.267). Catalysed by alpha-1,3-glucosyltransferase: N7525_010060.
14. (Glc)1 (GlcNAc)2 (Man)9 (PP-Dol)1 <=> (Glc)2 (GlcNAc)2 (Man)9 (PP-Dol)1. Dolichyl D-glucosyl phosphate + G10598 <=> Dolichyl phosphate + G10599 (R06263, EC 2.4.1.265). Catalysed by alpha-1,3-glucosyltransferase: N7525_006625.
15. (Glc)2 (GlcNAc)2 (Man)9 (PP-Dol)1 <=> (Glc)3 (GlcNAc)2 (Man)9 (PP-Dol)1. Dolichyl D-glucosyl phosphate + G10599 <=> Dolichyl phosphate + G00008 (R06264, EC 2.4.1.256). Catalysed by alpha-1,2-glucosyltransferase: N7525_010013.

## Reaction sequence 69 (genes listed for only part of it)
1. GTP <=> Formamidopyrimidine nucleoside triphosphate. GTP + H2O <=> Formamidopyrimidine nucleoside triphosphate (R00428, EC 3.5.4.16). Catalysed by GTP cyclohydrolase IA: N7525_008157, N7525_008897.
2. Formamidopyrimidine nucleoside triphosphate <=> 2,5-Diaminopyrimidine nucleoside triphosphate. Formamidopyrimidine nucleoside triphosphate + H2O <=> 2,5-Diaminopyrimidine nucleoside triphosphate + Formate (R05046, EC 3.5.4.16). Catalysed by GTP cyclohydrolase IA: N7525_008157, N7525_008897.
3. 2,5-Diaminopyrimidine nucleoside triphosphate <=> 2,5-Diamino-6-(5'-triphosphoryl-3',4'-trihydroxy-2'-oxopentyl)-amino-4-oxopyrimidine (R05048, EC 3.5.4.16). Catalysed by GTP cyclohydrolase IA: N7525_008157, N7525_008897.
4. 2,5-Diamino-6-(5'-triphosphoryl-3',4'-trihydroxy-2'-oxopentyl)-amino-4-oxopyrimidine <=> 7,8-Dihydroneopterin 3'-triphosphate. 7,8-Dihydroneopterin 3'-triphosphate + H2O <=> 2,5-Diamino-6-(5'-triphosphoryl-3',4'-trihydroxy-2'-oxopentyl)-amino-4-oxopyrimidine (R04639, EC 3.5.4.16). Catalysed by GTP cyclohydrolase IA: N7525_008157, N7525_008897.
5. 7,8-Dihydroneopterin 3'-triphosphate <=> Dihydroneopterin phosphate. Reaction R04638. No gene is listed for this step.
6. Dihydroneopterin phosphate <=> 7,8-Dihydroneopterin. Reaction R04621. No gene is listed for this step.
  Alternative to steps 5-6: 7,8-Dihydroneopterin 3'-triphosphate <=> 7,8-Dihydroneopterin. 7,8-Dihydroneopterin 3'-triphosphate + 3 H2O <=> 7,8-Dihydroneopterin + 3 Orthophosphate (R04620, EC 3.1.3.1). Catalysed by alkaline phosphatase: N7525_000580; alkaline phosphatase D: N7525_001068, N7525_004981.
7. 7,8-Dihydroneopterin <=> 6-(Hydroxymethyl)-7,8-dihydropterin. Reaction R03504. No gene is listed for this step.
8. 6-(Hydroxymethyl)-7,8-dihydropterin <=> 6-Hydroxymethyl-7,8-dihydropterin diphosphate. ATP + 6-(Hydroxymethyl)-7,8-dihydropterin <=> AMP + 6-Hydroxymethyl-7,8-dihydropterin diphosphate (R03503, EC 2.7.6.3). Catalysed by 2-amino-4-hydroxy-6-hydroxymethyldihydropteridine diphosphokinase / dihydropteroate synthase: N7525_004398.
9. From the product of step 7: 6-(Hydroxymethyl)-7,8-dihydropterin <=> Dihydropteroate. 6-(Hydroxymethyl)-7,8-dihydropterin + 4-Aminobenzoate <=> Dihydropteroate + H2O (R03066, EC 2.5.1.15). Catalysed by 2-amino-4-hydroxy-6-hydroxymethyldihydropteridine diphosphokinase / dihydropteroate synthase: N7525_004398.
10. From the product of step 8: 6-Hydroxymethyl-7,8-dihydropterin diphosphate <=> Dihydropteroate. 6-Hydroxymethyl-7,8-dihydropterin diphosphate + 4-Aminobenzoate <=> Diphosphate + Dihydropteroate (R03067, EC 2.5.1.15). Catalysed by 2-amino-4-hydroxy-6-hydroxymethyldihydropteridine diphosphokinase / dihydropteroate synthase: N7525_004398.
11. Dihydropteroate <=> Dihydrofolate. ATP + Dihydropteroate + L-Glutamate <=> ADP + Orthophosphate + Dihydrofolate (R02237, EC 6.3.2.12, 6.3.2.17). Catalysed by folylpolyglutamate synthase: N7525_003403, N7525_006302; dihydrofolate synthase: N7525_004563.
12. Dihydrofolate <=> Tetrahydrofolate. Tetrahydrofolate + NAD+ <=> Dihydrofolate + NADH + H+ (R00936, EC 1.5.1.3). Catalysed by dihydrofolate reductase: N7525_003786. Alternatively: Tetrahydrofolate + NADP+ <=> Dihydrofolate + NADPH + H+ (R00939, EC 1.5.1.3). Catalysed by dihydrofolate reductase: N7525_003786.

## Reaction sequence 70 (genes listed for only part of it)
1. L-Glutamate <=> L-Glutamyl-tRNA(Glu). tRNA(Glu) + L-Glutamate + ATP <=> L-Glutamyl-tRNA(Glu) + Diphosphate + AMP (R05578, EC 6.1.1.17). Catalysed by glutamyl-tRNA synthetase: N7525_006693, N7525_008109, Pc21g01750, Pc21g15760.
2. L-Glutamyl-tRNA(Glu) <=> (S)-4-Amino-5-oxopentanoate. Reaction R04109. No gene is listed for this step.
3. (S)-4-Amino-5-oxopentanoate <=> 5-Aminolevulinate. 5-Aminolevulinate <=> (S)-4-Amino-5-oxopentanoate (R02272, EC 5.4.3.8). Catalysed by glutamate-1-semialdehyde 2,1-aminomutase: N7525_002713.
4. 5-Aminolevulinate <=> Porphobilinogen. Reaction R00036 (N7525_011510), as in step 2 of reaction sequence 13.
5. Porphobilinogen <=> Hydroxymethylbilane. Reaction R00084 (N7525_004721, N7525_006307, N7525_007157), as in step 3 of reaction sequence 13.
6. Hydroxymethylbilane <=> Uroporphyrinogen III. Reaction R03165 (N7525_006026), as in step 4 of reaction sequence 13.
7. Uroporphyrinogen III <=> Coproporphyrinogen III. Reaction R03197 (N7525_010741), as in step 5 of reaction sequence 13.
8. Coproporphyrinogen III <=> Protoporphyrinogen IX. Reaction R03220 (N7525_002004), as in step 6 of reaction sequence 13.
9. Protoporphyrinogen IX <=> Protoporphyrin. Reaction R03222 (N7525_005036), as in step 7 of reaction sequence 13.
10. Protoporphyrin <=> Heme. Reaction R00310 (N7525_004828), as in step 8 of reaction sequence 13.

## Reaction sequence 71 (genes listed for only part of it)
1. D-Ribulose 1,5-bisphosphate <=> 2-Phosphoglycolate + 3-Phospho-D-glycerate. Reaction R03140. No gene is listed for this step.
2. 2-Phosphoglycolate <=> Glycolate. 2-Phosphoglycolate + H2O <=> Glycolate + Orthophosphate (R01334, EC 3.1.3.18). Catalysed by phosphoglycolate phosphatase: N7525_002569.
3. Glycolate + Oxygen <=> Glyoxylate + Hydrogen peroxide (R00475, EC 1.1.3.15). Catalysed by (S)-2-hydroxy-acid oxidase: N7525_004434.
4. Hydrogen peroxide => Oxygen. 2 Hydrogen peroxide <=> Oxygen + 2 H2O (R00009, EC 1.11.1.6). Catalysed by catalase: N7525_002101, N7525_002542, N7525_003536, N7525_004249, N7525_009044, N7525_010571, N7525_011112.
5. From the product of step 3: Glyoxylate + L-Glutamate <=> 2-Oxoglutarate + Glycine. Glycine + 2-Oxoglutarate <=> Glyoxylate + L-Glutamate (R00372, EC 2.6.1.44). Catalysed by alanine-glyoxylate transaminase / serine-glyoxylate transaminase / serine-pyruvate transaminase: N7525_011404.
  Alternative to step 5: Glyoxylate <=> Glycine. L-Alanine + Glyoxylate <=> Pyruvate + Glycine (R00369, EC 2.6.1.44). Catalysed by alanine-glyoxylate transaminase / serine-glyoxylate transaminase / serine-pyruvate transaminase: N7525_011404.
6. Glycine <=> L-Serine. Reaction R00945 (N7525_001014, N7525_003660), as in step 1 of reaction sequence 26.
7. L-Serine + Glyoxylate <=> Hydroxypyruvate + Glycine (R00588, EC 2.6.1.45). Catalysed by alanine-glyoxylate transaminase / serine-glyoxylate transaminase / serine-pyruvate transaminase: N7525_011404.
8. Hydroxypyruvate <=> D-Glycerate. D-Glycerate + NAD+ <=> Hydroxypyruvate + NADH + H+ (R01388, EC 1.1.1.26). Catalysed by glyoxylate reductase: N7525_005728, N7525_006336.
9. D-Glycerate <=> 3-Phospho-D-glycerate. ATP + D-Glycerate <=> ADP + 3-Phospho-D-glycerate (R01514, EC 2.7.1.31). Catalysed by D-glycerate 3-kinase: N7525_003571, N7525_004227.
10. From the product of step 7: Glycine <=> Ammonia. Reaction R01221 (N7525_000039, N7525_008904, N7525_010993, N7525_001105), as in step 4 of reaction sequence 38.

## Reaction sequence 72 (genes listed for only part of it)
1. L-Methionine <=> S-Adenosyl-L-methionine. Reaction R00177 (N7525_008042, N7525_011024), as in step 1 of reaction sequence 34.
2. S-Adenosyl-L-methionine <=> S-Adenosylmethioninamine. S-Adenosyl-L-methionine + H+ <=> S-Adenosylmethioninamine + CO2 (R00178, EC 4.1.1.50). Catalysed by S-adenosylmethionine decarboxylase: N7525_008403.
3. S-Adenosylmethioninamine <=> 5'-Methylthioadenosine. S-Adenosylmethioninamine + Putrescine <=> 5'-Methylthioadenosine + Spermidine (R01920, EC 2.5.1.16). Catalysed by spermidine synthase: N7525_002930.
4. 5'-Methylthioadenosine <=> 5-Methylthio-D-ribose. Reaction R01401. No gene is listed for this step.
5. 5-Methylthio-D-ribose <=> S-Methyl-5-thio-D-ribose 1-phosphate. Reaction R04143. No gene is listed for this step.
  Alternative to steps 4-5: 5'-Methylthioadenosine <=> S-Methyl-5-thio-D-ribose 1-phosphate. 5'-Methylthioadenosine + Orthophosphate <=> Adenine + S-Methyl-5-thio-D-ribose 1-phosphate (R01402, EC 2.4.2.28). Catalysed by 5'-methylthioadenosine phosphorylase: N7525_001672.
6. S-Methyl-5-thio-D-ribose 1-phosphate <=> S-Methyl-5-thio-D-ribulose 1-phosphate (R04420, EC 5.3.1.23). Catalysed by methylthioribose-1-phosphate isomerase: N7525_000086.
7. S-Methyl-5-thio-D-ribulose 1-phosphate <=> 2,3-Diketo-5-methylthiopentyl-1-phosphate. S-Methyl-5-thio-D-ribulose 1-phosphate <=> 2,3-Diketo-5-methylthiopentyl-1-phosphate + H2O (R07392, EC 4.2.1.109). Catalysed by methylthioribulose-1-phosphate dehydratase: N7525_005925.
8. 2,3-Diketo-5-methylthiopentyl-1-phosphate <=> 2-Hydroxy-3-keto-5-methylthiopentenyl-1-phosphate. Reaction R07393. No gene is listed for this step.
9. 2-Hydroxy-3-keto-5-methylthiopentenyl-1-phosphate <=> 1,2-Dihydroxy-5-(methylthio)pent-1-en-3-one. Reaction R07394. No gene is listed for this step.
10. 1,2-Dihydroxy-5-(methylthio)pent-1-en-3-one <=> 4-Methylthio-2-oxobutanoic acid. 1,2-Dihydroxy-5-(methylthio)pent-1-en-3-one + Oxygen <=> 4-Methylthio-2-oxobutanoic acid + Formate (R07364, EC 1.13.11.54). Catalysed by 1,2-dihydroxy-3-keto-5-methylthiopentene dioxygenase: N7525_009600.
11. 4-Methylthio-2-oxobutanoic acid => L-Methionine. Reaction R07396 or R12507. No gene is listed for this step.

## Reaction sequence 73 (genes listed for only part of it)
1. L-Glutamyl-tRNA(Glu) <=> (S)-4-Amino-5-oxopentanoate. Reaction R04109. No gene is listed for this step.
2. (S)-4-Amino-5-oxopentanoate <=> 5-Aminolevulinate. Reaction R02272 (N7525_002713), as in step 3 of reaction sequence 70.
3. 5-Aminolevulinate <=> Porphobilinogen. Reaction R00036 (N7525_011510), as in step 2 of reaction sequence 13.
4. Porphobilinogen <=> Hydroxymethylbilane. Reaction R00084 (N7525_004721, N7525_006307, N7525_007157), as in step 3 of reaction sequence 13.
5. Hydroxymethylbilane <=> Uroporphyrinogen III. Reaction R03165 (N7525_006026), as in step 4 of reaction sequence 13.
6. Uroporphyrinogen III <=> Precorrin 2. 2 S-Adenosyl-L-methionine + Uroporphyrinogen III <=> 2 S-Adenosyl-L-homocysteine + Precorrin 2 (R03194, EC 2.1.1.107). Catalysed by uroporphyrin-III C-methyltransferase: N7525_008758.
7. Precorrin 2 <=> Sirohydrochlorin. Precorrin 2 + NAD+ <=> Sirohydrochlorin + NADH + H+ (R03947, EC 1.3.1.76). Catalysed by precorrin-2 dehydrogenase / sirohydrochlorin ferrochelatase: N7525_008620.
8. Sirohydrochlorin <=> Siroheme. Siroheme + 2 H+ <=> Fe2+ + Sirohydrochlorin (R02864, EC 4.99.1.4). Catalysed by precorrin-2 dehydrogenase / sirohydrochlorin ferrochelatase: N7525_008620.

## Reaction sequence 74 (genes listed for only part of it)
1. L-Glutamyl-tRNA(Glu) <=> (S)-4-Amino-5-oxopentanoate. Reaction R04109. No gene is listed for this step.
2. (S)-4-Amino-5-oxopentanoate <=> 5-Aminolevulinate. Reaction R02272 (N7525_002713), as in step 3 of reaction sequence 70.
3. 5-Aminolevulinate <=> Porphobilinogen. Reaction R00036 (N7525_011510), as in step 2 of reaction sequence 13.
4. Porphobilinogen <=> Hydroxymethylbilane. Reaction R00084 (N7525_004721, N7525_006307, N7525_007157), as in step 3 of reaction sequence 13.
5. Hydroxymethylbilane <=> Uroporphyrinogen III. Reaction R03165 (N7525_006026), as in step 4 of reaction sequence 13.
6. Uroporphyrinogen III <=> Coproporphyrinogen III. Reaction R03197 (N7525_010741), as in step 5 of reaction sequence 13.
7. Coproporphyrinogen III <=> Coproporphyrin III. Coproporphyrinogen III + 3 Oxygen <=> Coproporphyrin III + 3 Hydrogen peroxide (R04178, EC 1.3.3.15). Catalysed by protoporphyrinogen/coproporphyrinogen III oxidase: N7525_005036.
8. Coproporphyrin III <=> Fe-coproporphyrin III. Fe-coproporphyrin III + 2 H+ <=> Coproporphyrin III + Fe2+ (R11329, EC 4.99.1.9). Catalysed by protoporphyrin/coproporphyrin ferrochelatase: N7525_004828.
9. Fe-coproporphyrin III <=> Heme. Reaction R11522. No gene is listed for this step.

## Reaction sequence 75 (genes listed for only part of it)
1. L-Tryptophan <=> L-Formylkynurenine. L-Tryptophan + Oxygen <=> L-Formylkynurenine (R00678, EC 1.13.11.52). Catalysed by indoleamine 2,3-dioxygenase: N7525_002475, N7525_005148, N7525_007796.
2. L-Formylkynurenine <=> L-Kynurenine. Reaction R01959. No gene is listed for this step.
3. L-Kynurenine <=> 3-Hydroxy-L-kynurenine. L-Kynurenine + Oxygen + NADPH + H+ <=> 3-Hydroxy-L-kynurenine + NADP+ + H2O (R01960, EC 1.14.13.9). Catalysed by kynurenine 3-monooxygenase: N7525_000436.
4. 3-Hydroxy-L-kynurenine <=> 3-Hydroxyanthranilate. 3-Hydroxy-L-kynurenine + H2O <=> 3-Hydroxyanthranilate + L-Alanine (R02668, EC 3.7.1.3). Catalysed by kynureninase: N7525_005147.
5. 3-Hydroxyanthranilate <=> 2-Amino-3-carboxymuconate semialdehyde. 3-Hydroxyanthranilate + Oxygen <=> 2-Amino-3-carboxymuconate semialdehyde (R02665, EC 1.13.11.6). Catalysed by 3-hydroxyanthranilate 3,4-dioxygenase: N7525_008683, N7525_009330.
6. 2-Amino-3-carboxymuconate semialdehyde <=> Quinolinate. Quinolinate + H2O <=> 2-Amino-3-carboxymuconate semialdehyde (R04293). Non-enzymatic.
7. Quinolinate <=> Nicotinate D-ribonucleotide. Nicotinate D-ribonucleotide + Diphosphate + CO2 <=> Quinolinate + 5-Phospho-alpha-D-ribose 1-diphosphate (R03348, EC 2.4.2.19). Catalysed by nicotinate-nucleotide pyrophosphorylase (carboxylating): N7525_009269.
8. Nicotinate D-ribonucleotide <=> Deamino-NAD+. ATP + Nicotinate D-ribonucleotide <=> Diphosphate + Deamino-NAD+ (R03005, EC 2.7.7.1, 2.7.7.18). Catalysed by nicotinamide mononucleotide adenylyltransferase: N7525_001697; nicotinamide-nucleotide adenylyltransferase: N7525_004495.
9. Deamino-NAD+ <=> NAD+. ATP + Deamino-NAD+ + L-Glutamine + H2O <=> AMP + Diphosphate + NAD+ + L-Glutamate (R00257, EC 6.3.5.1). Catalysed by NAD+ synthase (glutamine-hydrolysing): N7525_008137.

## Reaction sequence 76 (genes listed for only part of it)
1. L-Tryptophan <=> L-Formylkynurenine. Reaction R00678 (N7525_002475, N7525_005148, N7525_007796), as in step 1 of reaction sequence 75.
2. L-Formylkynurenine <=> L-Kynurenine. Reaction R01959. No gene is listed for this step.
3. L-Kynurenine <=> 3-Hydroxy-L-kynurenine. Reaction R01960 (N7525_000436), as in step 3 of reaction sequence 75.
4. 3-Hydroxy-L-kynurenine <=> 3-Hydroxyanthranilate. Reaction R02668 (N7525_005147), as in step 4 of reaction sequence 75.
5. 3-Hydroxyanthranilate <=> 2-Amino-3-carboxymuconate semialdehyde. Reaction R02665 (N7525_008683, N7525_009330), as in step 5 of reaction sequence 75.
6. 2-Amino-3-carboxymuconate semialdehyde <=> 2-Aminomuconate semialdehyde. 2-Amino-3-carboxymuconate semialdehyde <=> 2-Aminomuconate semialdehyde + CO2 (R04323, EC 4.1.1.45). Catalysed by aminocarboxymuconate-semialdehyde decarboxylase: N7525_008682.
7. 2-Aminomuconate semialdehyde <=> 2-Aminomuconate. 2-Aminomuconate semialdehyde + NAD+ + H2O <=> 2-Aminomuconate + H+ + NADH (R03889, EC 1.2.1.32). Catalysed by aminomuconate-semialdehyde dehydrogenase: N7525_008681, N7525_011249.

## Reaction sequence 77 (genes listed for only part of it)
1. GTP <=> 2,5-Diamino-6-(5-phospho-D-ribosylamino)pyrimidin-4(3H)-one. GTP + 4 H2O <=> Formate + 2,5-Diamino-6-(5-phospho-D-ribosylamino)pyrimidin-4(3H)-one + 2 Orthophosphate (R00425, EC 3.5.4.25). Catalysed by GTP cyclohydrolase II: N7525_002971.
2. 2,5-Diamino-6-(5-phospho-D-ribosylamino)pyrimidin-4(3H)-one => 2,5-Diamino-6-(5-phospho-D-ribitylamino)pyrimidin-4(3H)-one. 2,5-Diamino-6-(5-phospho-D-ribosylamino)pyrimidin-4(3H)-one + NADH + H+ <=> 2,5-Diamino-6-(5-phospho-D-ribitylamino)pyrimidin-4(3H)-one + NAD+ (R09375, EC 1.1.1.302). Catalysed by 2,5-diamino-6-(ribosylamino)-4(3H)-pyrimidinone 5'-phosphate reductase: N7525_002301, N7525_003594. Alternatively: 2,5-Diamino-6-(5-phospho-D-ribosylamino)pyrimidin-4(3H)-one + NADPH + H+ <=> 2,5-Diamino-6-(5-phospho-D-ribitylamino)pyrimidin-4(3H)-one + NADP+ (R09376, EC 1.1.1.302). Catalysed by 2,5-diamino-6-(ribosylamino)-4(3H)-pyrimidinone 5'-phosphate reductase: N7525_002301, N7525_003594.
3. 2,5-Diamino-6-(5-phospho-D-ribitylamino)pyrimidin-4(3H)-one <=> 5-Amino-6-(5'-phospho-D-ribitylamino)uracil. Reaction R09377. No gene is listed for this step.
4. 5-Amino-6-(5'-phospho-D-ribitylamino)uracil <=> 5-Amino-6-(1-D-ribitylamino)uracil. Reaction R07280. No gene is listed for this step.
5. New starting compound: D-Ribulose 5-phosphate <=> L-3,4-Dihydroxybutan-2-one 4-phosphate. D-Ribulose 5-phosphate <=> L-3,4-Dihydroxybutan-2-one 4-phosphate + Formate (R07281, EC 4.1.99.12). Catalysed by 3,4-dihydroxy 2-butanone 4-phosphate synthase: N7525_005970.
6. 5-Amino-6-(1-D-ribitylamino)uracil + L-3,4-Dihydroxybutan-2-one 4-phosphate <=> 6,7-Dimethyl-8-(D-ribityl)lumazine. 5-Amino-6-(1-D-ribitylamino)uracil + L-3,4-Dihydroxybutan-2-one 4-phosphate <=> 6,7-Dimethyl-8-(D-ribityl)lumazine + 2 H2O + Orthophosphate (R04457, EC 2.5.1.78). Catalysed by 6,7-dimethyl-8-ribityllumazine synthase: N7525_000114.
7. 6,7-Dimethyl-8-(D-ribityl)lumazine <=> Riboflavin. 2 6,7-Dimethyl-8-(D-ribityl)lumazine <=> Riboflavin + 5-Amino-6-(1-D-ribitylamino)uracil (R00066, EC 2.5.1.9). Catalysed by riboflavin synthase: N7525_000240.
8. Riboflavin <=> FMN. Reaction R00549. No gene is listed for this step.
9. FMN <=> FAD. ATP + FMN <=> Diphosphate + FAD (R00161, EC 2.7.7.2). Catalysed by FAD synthetase: N7525_006432.

## Reaction sequence 78 (genes listed for only part of it)
1. L-Glutamine <=> Carbamoyl phosphate. 2 ATP + L-Glutamine + HCO3- + H2O <=> 2 ADP + Orthophosphate + L-Glutamate + Carbamoyl phosphate (R00575, EC 6.3.5.5). Catalysed by carbamoyl-phosphate synthase large subunit: N7525_004352; carbamoyl-phosphate synthase small subunit: N7525_008314; carbamoyl-phosphate synthase / aspartate carbamoyltransferase: N7525_006351.
2. Carbamoyl phosphate <=> N-Carbamoyl-L-aspartate. Carbamoyl phosphate + L-Aspartate <=> Orthophosphate + N-Carbamoyl-L-aspartate (R01397, EC 2.1.3.2). Catalysed by carbamoyl-phosphate synthase / aspartate carbamoyltransferase: N7525_006351.
3. N-Carbamoyl-L-aspartate <=> (S)-Dihydroorotate. (S)-Dihydroorotate + H2O <=> N-Carbamoyl-L-aspartate (R01993, EC 3.5.2.3). Catalysed by dihydroorotase: N7525_010155.
4. (S)-Dihydroorotate <=> Orotate. (S)-Dihydroorotate + Quinone <=> Orotate + Hydroquinone (R01868, EC 1.3.5.2). Catalysed by dihydroorotate dehydrogenase: N7525_004233.
5. Orotate + 5-Phospho-alpha-D-ribose 1-diphosphate <=> Orotidine 5'-phosphate. Orotidine 5'-phosphate + Diphosphate <=> Orotate + 5-Phospho-alpha-D-ribose 1-diphosphate (R01870, EC 2.4.2.10). Catalysed by orotate phosphoribosyltransferase: N7525_009991.
6. Orotidine 5'-phosphate <=> UMP. Reaction R00965. No gene is listed for this step.

## Reaction sequence 79 (genes listed for only part of it)
1. Xanthine <=> Urate. Reaction R02103 (N7525_005596), as in step 7 of reaction sequence 14. Alternatively: Reaction R02107 (N7525_005596), as in step 7 of reaction sequence 14.
2. Urate <=> 5-Hydroxyisourate. Urate + Oxygen + H2O <=> 5-Hydroxyisourate + Hydrogen peroxide (R02106, EC 1.7.3.3). Catalysed by urate oxidase: N7525_004273.
3. 5-Hydroxyisourate <=> 5-Hydroxy-2-oxo-4-ureido-2,5-dihydro-1H-imidazole-5-carboxylate. 5-Hydroxyisourate + H2O <=> 5-Hydroxy-2-oxo-4-ureido-2,5-dihydro-1H-imidazole-5-carboxylate (R06601, EC 3.5.2.17). Catalysed by 5-hydroxyisourate hydrolase: N7525_003219.
4. 5-Hydroxy-2-oxo-4-ureido-2,5-dihydro-1H-imidazole-5-carboxylate <=> (S)-Allantoin. Reaction R06604. No gene is listed for this step.
5. (S)-Allantoin <=> Allantoate. (S)-Allantoin + H2O <=> Allantoate (R02425, EC 3.5.2.5). Catalysed by allantoinase: N7525_000994, N7525_009504.
6. Allantoate <=> Urea. Reaction R02422. No gene is listed for this step.

## Reaction sequence 80 (genes listed for only part of it)
1. D-Glucose 1-phosphate <=> UDP-glucose. Reaction R00289 (N7525_007847), as in step 3 of reaction sequence 52.
2. UDP-glucose <=> UDP-glucuronate. Reaction R00286. No gene is listed for this step.
3. UDP-glucuronate <=> beta-D-Glucuronoside. Reaction R01383. No gene is listed for this step.
4. beta-D-Glucuronoside <=> D-Glucuronate. H2O + beta-D-Glucuronoside <=> D-Glucuronate + Alcohol (R01478, EC 3.2.1.31). Catalysed by beta-glucuronidase: N7525_011098.
5. D-Glucuronate <=> L-Gulonate. L-Gulonate + NADP+ <=> D-Glucuronate + NADPH + H+ (R01481, EC 1.1.1.2). Catalysed by alcohol dehydrogenase (NADP+): N7525_000916, N7525_005301, N7525_007799, N7525_008407, N7525_008842, N7525_011295, N7525_011583.
6. L-Gulonate <=> L-Gulono-1,4-lactone. L-Gulono-1,4-lactone + H2O <=> L-Gulonate (R02933, EC 3.1.1.17). Catalysed by gluconolactonase: N7525_010553.
7. L-Gulono-1,4-lactone => Ascorbate. Reaction R03184 then R00647 or R10053. No gene is listed for this step.

## Reaction sequence 81 (genes listed for only part of it)
1. Pantothenate <=> D-4'-Phosphopantothenate. ATP + Pantothenate <=> ADP + D-4'-Phosphopantothenate (R03018, EC 2.7.1.33). Catalysed by type II pantothenate kinase: N7525_008670.
2. D-4'-Phosphopantothenate <=> (R)-4'-Phosphopantothenoyl-L-cysteine. ATP + D-4'-Phosphopantothenate + L-Cysteine <=> AMP + Diphosphate + (R)-4'-Phosphopantothenoyl-L-cysteine (R04230, EC 6.3.2.51). Catalysed by phosphopantothenate---cysteine ligase (ATP): N7525_008666.
3. (R)-4'-Phosphopantothenoyl-L-cysteine <=> Pantetheine 4'-phosphate. (R)-4'-Phosphopantothenoyl-L-cysteine <=> Pantetheine 4'-phosphate + CO2 (R03269, EC 4.1.1.36). Catalysed by phosphopantothenoylcysteine decarboxylase: N7525_008489, N7525_009958.
4. Pantetheine 4'-phosphate <=> Dephospho-CoA. Reaction R03035. No gene is listed for this step.
5. Dephospho-CoA <=> CoA. ATP + Dephospho-CoA <=> ADP + CoA (R00130, EC 2.7.1.24). Catalysed by dephospho-CoA kinase: N7525_008009.

## Reaction sequence 82 (genes listed for only part of it)
1. (6Z,9Z,12Z,15Z,18Z,21Z)-Tetracosahexaenoyl-CoA => (2E,6Z,9Z,12Z,15Z,18Z,21Z)-Tetracosaheptaenoyl-CoA. (6Z,9Z,12Z,15Z,18Z,21Z)-Tetracosahexaenoyl-CoA + Oxygen <=> (2E,6Z,9Z,12Z,15Z,18Z,21Z)-Tetracosaheptaenoyl-CoA + Hydrogen peroxide (R07934, EC 1.3.3.6). Catalysed by acyl-CoA oxidase: N7525_002593, N7525_008633.
2. (2E,6Z,9Z,12Z,15Z,18Z,21Z)-Tetracosaheptaenoyl-CoA => (3R,6Z,9Z,12Z,15Z,18Z,21Z)-3-Hydroxytetracosahexaenoyl-CoA. Reaction R07935. No gene is listed for this step.
3. (3R,6Z,9Z,12Z,15Z,18Z,21Z)-3-Hydroxytetracosahexaenoyl-CoA => (6Z,9Z,12Z,15Z,18Z,21Z)-3-Oxotetracosahexaenoyl-CoA. Reaction R07936. No gene is listed for this step.
4. (6Z,9Z,12Z,15Z,18Z,21Z)-3-Oxotetracosahexaenoyl-CoA => (4Z,7Z,10Z,13Z,16Z,19Z)-Docosahexaenoyl-CoA. (4Z,7Z,10Z,13Z,16Z,19Z)-Docosahexaenoyl-CoA + Acetyl-CoA <=> CoA + (6Z,9Z,12Z,15Z,18Z,21Z)-3-Oxotetracosahexaenoyl-CoA (R07937, EC 2.3.1.16, 2.3.1.176). Catalysed by acetyl-CoA acyltransferase 1: N7525_002734, N7525_005551, N7525_006954, N7525_009982; sterol carrier protein 2: N7525_004684, N7525_009933.
5. New starting compound: (6Z,9Z,12Z,15Z,18Z)-Tetracosapentaenoyl-CoA => (2E,6Z,9Z,12Z,15Z,18Z)-Tetracosahexaenoyl-CoA. (6Z,9Z,12Z,15Z,18Z)-Tetracosapentaenoyl-CoA + Oxygen <=> (2E,6Z,9Z,12Z,15Z,18Z)-Tetracosahexaenoyl-CoA + Hydrogen peroxide (R07950, EC 1.3.3.6). Catalysed by acyl-CoA oxidase: N7525_002593, N7525_008633.
6. (2E,6Z,9Z,12Z,15Z,18Z)-Tetracosahexaenoyl-CoA => (3R,6Z,9Z,12Z,15Z,18Z)-3-Hydroxytetracosapentaenoyl-CoA. Reaction R07951. No gene is listed for this step.
7. (3R,6Z,9Z,12Z,15Z,18Z)-3-Hydroxytetracosapentaenoyl-CoA => (6Z,9Z,12Z,15Z,18Z)-3-Oxotetracosapentaenoyl-CoA. Reaction R07952. No gene is listed for this step.
8. (6Z,9Z,12Z,15Z,18Z)-3-Oxotetracosapentaenoyl-CoA => (4Z,7Z,10Z,13Z,16Z)-Docosapentaenoyl-CoA. (4Z,7Z,10Z,13Z,16Z)-Docosapentaenoyl-CoA + Acetyl-CoA <=> CoA + (6Z,9Z,12Z,15Z,18Z)-3-Oxotetracosapentaenoyl-CoA (R07953, EC 2.3.1.16, 2.3.1.176). Catalysed by acetyl-CoA acyltransferase 1: N7525_002734, N7525_005551, N7525_006954, N7525_009982; sterol carrier protein 2: N7525_004684, N7525_009933.

## Reaction sequence 83 (genes listed for only part of it)
1. Betaine <=> N,N-Dimethylglycine. Reaction R13016. No gene is listed for this step.
2. N,N-Dimethylglycine <=> Sarcosine. N,N-Dimethylglycine + Tetrahydrofolate + Oxygen <=> Sarcosine + 5,10-Methylenetetrahydrofolate + Hydrogen peroxide (R01564, EC 1.5.3.10). Catalysed by dimethylglycine oxidase: N7525_003723.
3. Sarcosine <=> Glycine. Sarcosine + H2O + Oxygen <=> Glycine + Formaldehyde + Hydrogen peroxide (R00610, EC 1.5.3.1). Catalysed by sarcosine oxidase / L-pipecolate oxidase: N7525_000367, N7525_001596, N7525_003118, N7525_003205, N7525_004055, N7525_004843, N7525_007564, N7525_009886, N7525_010577.
4. Glycine <=> L-Serine. Reaction R00945 (N7525_001014, N7525_003660), as in step 1 of reaction sequence 26.
5. L-Serine <=> Pyruvate. L-Serine <=> Pyruvate + Ammonia (R00220, EC 4.3.1.17, 4.3.1.19). Catalysed by threonine dehydratase: N7525_002462, N7525_003396, N7525_010249; L-serine/L-threonine ammonia-lyase: N7525_003439, N7525_011361.

## Reaction sequence 84 (genes listed for only part of it)
1. GMP <=> Guanosine. Reaction R01227. No gene is listed for this step.
2. Guanosine <=> Guanine. Guanosine + Orthophosphate <=> Guanine + alpha-D-Ribose 1-phosphate (R02147, EC 2.4.2.1). Catalysed by purine-nucleoside phosphorylase: N7525_002050.
3. Guanine <=> Xanthine. Guanine + H2O <=> Xanthine + Ammonia (R01676, EC 3.5.4.3). Catalysed by guanine deaminase: N7525_000038, N7525_009920, N7525_010630.
4. Xanthine <=> Urate. Reaction R02103 (N7525_005596), as in step 7 of reaction sequence 14. Alternatively: Reaction R02107 (N7525_005596), as in step 7 of reaction sequence 14.

## Reaction sequence 85 (genes listed for only part of it)
1. 1-Phosphatidyl-D-myo-inositol <=> 1-Phosphatidyl-1D-myo-inositol 4-phosphate. ATP + 1-Phosphatidyl-D-myo-inositol <=> ADP + 1-Phosphatidyl-1D-myo-inositol 4-phosphate (R03361, EC 2.7.1.67). Catalysed by phosphatidylinositol 4-kinase A: N7525_009308; phosphatidylinositol 4-kinase type 2: N7525_001422.
2. 1-Phosphatidyl-1D-myo-inositol 4-phosphate <=> 1-Phosphatidyl-D-myo-inositol 4,5-bisphosphate. ATP + 1-Phosphatidyl-1D-myo-inositol 4-phosphate <=> ADP + 1-Phosphatidyl-D-myo-inositol 4,5-bisphosphate (R03469, EC 2.7.1.68). Catalysed by 1-phosphatidylinositol-4-phosphate 5-kinase: N7525_009217.
3. 1-Phosphatidyl-D-myo-inositol 4,5-bisphosphate <=> D-myo-Inositol 1,4,5-trisphosphate. 1-Phosphatidyl-D-myo-inositol 4,5-bisphosphate + H2O <=> D-myo-Inositol 1,4,5-trisphosphate + 1,2-Diacyl-sn-glycerol (R03435, EC 3.1.4.11). Catalysed by phosphatidylinositol phospholipase C, delta: N7525_002957.
4. D-myo-Inositol 1,4,5-trisphosphate <=> 1D-myo-Inositol 1,3,4,5-tetrakisphosphate. Reaction R03433. No gene is listed for this step.

## Reaction sequence 86 (genes listed for only part of it)
1. Keratan sulfate <=> (Gal)2 (GlcNAc)2 (S)3. Reaction R07805. No gene is listed for this step.
2. (Gal)2 (GlcNAc)2 (S)3 <=> (Gal)2 (GlcNAc)2 (S)2. Reaction R07806. No gene is listed for this step.
3. (Gal)2 (GlcNAc)2 (S)2 <=> (Gal)1 (GlcNAc)2 (S)2. Reaction R07807. No gene is listed for this step.
4. (Gal)1 (GlcNAc)2 (S)2 <=> (Gal)1 (GlcNAc)2 (S)1. G13073 + H2O <=> G13074 + Sulfate (R07808, EC 3.1.6.14). Catalysed by N-acetylglucosamine-6-sulfatase: N7525_006241.
5. (Gal)1 (GlcNAc)2 (S)1 <=> (Gal)1 (GlcNAc)1 (S)1. G13074 + H2O <=> G01391 + N-Acetyl-D-glucosamine (R07809, EC 3.2.1.52). Catalysed by hexosaminidase: N7525_003922, N7525_009430.
  Alternative to steps 4-5: (Gal)1 (GlcNAc)2 (S)2 <=> (Gal)1 (GlcNAc)1 (S)1. G13073 + H2O <=> G01391 + N-Acetyl-D-glucosamine 6-sulfate (R07810, EC 3.2.1.52). Catalysed by hexosaminidase: N7525_003922, N7525_009430.

## Reaction sequence 87
1. L-Ornithine <=> L-Glutamate 5-semialdehyde. L-Ornithine + 2-Oxoglutarate <=> L-Glutamate 5-semialdehyde + L-Glutamate (R00667, EC 2.6.1.13). Catalysed by ornithine--oxo-acid transaminase: N7525_000636.
2. L-Glutamate 5-semialdehyde <=> (S)-1-Pyrroline-5-carboxylate. L-Glutamate 5-semialdehyde <=> (S)-1-Pyrroline-5-carboxylate + H2O (R03314). Non-enzymatic.

Name of this pathway: Metabolic pathways - Penicillium rubens
KEGG pathway pcs01100
